Methane metabolism in Dehalococcoides sp. (strain GT)
Subsystem of Path2Models BMID000000141828, a genome-scale metabolic model of Dehalococcoides sp. (strain GT). It holds 22 reactions and 37 genes.
The model assigns no subsystems; reactions are grouped by the KEGG pathway of their KEGG reaction, so a group may be only a fragment of its pathway. Arrows are two-way because the pipeline did not curate directions.

- D-fructofuranose 1,6-bisphosphate(4-) <=> D-glyceraldehyde 3-phosphate + glycerone phosphate in the intracellular. D-fructose-1,6-bisphosphate D-glyceraldehyde-3-phosphate-lyase (glycerone-phosphate-forming) (EC 4.1.2.13), encoded by DehalGT_0965. KEGG R01068, R01070.
- H2O + D-fructofuranose 1,6-bisphosphate(4-) <=> beta-D-fructofuranose 6-phosphate(2-) + phosphate in the intracellular. D-Fructose-1,6-bisphosphate 1-phosphohydrolase (EC 3.1.3.11), encoded by DehalGT_0965 or MetaCyc_GHAK_995_MONOMER. KEGG R00762, R04780.
- H(+) + D-fructofuranose 1,6-bisphosphate(4-) + ADP <=> ATP + beta-D-fructofuranose 6-phosphate(2-) in the intracellular. ATP:D-fructose-6-phosphate 1-phosphotransferase (EC 2.7.1.11), encoded by DehalGT_0965. KEGG R00756, R04779.
- H(+) + reduced coenzyme F420 <=> H(+) + coenzyme gamma-F420-2(4-) + H2 in the intracellular. Hydrogen:Coenzyme F420 oxidoreductase (EC 1.12.98.1), encoded by DehalGT_0551. KEGG R03025.
- formate + NADP(+) <=> CO(2) + NADPH in the intracellular. formate:NADP+ oxidoreductase (EC 1.2.1.2, 1.2.1.43), encoded by DehalGT_0143 or DehalGT_0247 or MetaCyc_GHAK_250_MONOMER. KEGG R00134.
- H(+) + CO(2) + reduced ferredoxin + acetyl-CoA(4-) <=> CoA + oxidized ferredoxin + pyruvate in the intracellular. pyruvate:ferredoxin 2-oxidoreductase (CoA-acetylating) (EC 1.2.7.-, 1.2.7.1), encoded by DehalGT_0617 or DehalGT_0618 or DehalGT_0619 or DehalGT_0620 or MetaCyc_GHAK_628_MONOMER or MetaCyc_GHAK_629_MONOMER. KEGG R01196.
- CO(2) + reduced ferredoxin <=> oxidized ferredoxin + H2O + carbon monoxide(1+) in the intracellular. carbon-monoxide,water:ferredoxin oxidoreductase (EC 1.2.7.4), encoded by DehalGT_0916. KEGG R07157.
- H(+) + acetyl-CoA(4-) + 5,6,7,8-tetrahydromethanopterin(3-) <=> CoA + 5-methyl-5,6,7,8-tetrahydromethanopterin + carbon monoxide(1+) in the intracellular. carbon monoxide dehydrogenase/acetyl-CoA synthase (CODH/ACS) (EC 1.2.7.4, 1.2.99.2, 2.1.1.245, 2.3.1.-, 2.3.1.169), encoded by DehalGT_0596 or DehalGT_0598 or DehalGT_0916 or DehalGT_0597. KEGG R09096.
- H2O + pyruvate + ATP <=> 2 H(+) + AMP + phosphoenolpyruvate + phosphate in the intracellular. ATP:pyruvate,water phosphotransferase (EC 2.7.9.2), encoded by DehalGT_0492 or MetaCyc_GHAK_499_MONOMER. KEGG R00199.
- H2O + phosphoenolpyruvate <=> 2-phospho-D-glycerate in the intracellular. 2-phospho-D-glycerate hydro-lyase (phosphoenolpyruvate-forming) (EC 4.2.1.11), encoded by DehalGT_0530 or MetaCyc_GHAK_538_MONOMER. KEGG R00658.
- 3-phospho-D-glycerate <=> 2-phospho-D-glycerate in the intracellular. 2-Phospho-D-glycerate 2,3-phosphomutase (EC 5.4.2.1, 5.4.2.4), encoded by DehalGT_0305 or DehalGT_0634 or DehalGT_1140 or DehalGT_1428 or MetaCyc_GHAK_1178_MONOMER or MetaCyc_GHAK_648_MONOMER or MetaCyc_GHAK_1478_MONOMER. KEGG R01518.
- formate + NAD(+) <=> NADH(2-) + CO(2) in the intracellular. Formate:NAD+ oxidoreductase (EC 1.2.1.2), encoded by DehalGT_0143 or DehalGT_0247 or MetaCyc_GHAK_250_MONOMER. KEGG R00519.
- H(+) + NADH(2-) + oxaloacetate <=> NAD(+) + (S)-malate in the intracellular. (S)-malate:NAD+ oxidoreductase (EC 1.1.1.299, 1.1.1.37, 1.1.1.38), encoded by DehalGT_0392. KEGG R00342.
- H(+) + NADH(2-) + 3-phospho-hydroxypyruvate <=> 3-phospho-D-glycerate + NAD(+) in the intracellular. 3-Phospho-D-glycerate:NAD+ 2-oxidoreductase (EC 1.1.1.95), encoded by DehalGT_0536 or MetaCyc_GHAK_544_MONOMER. KEGG R01513.
- H2O + O-phospho-L-serine <=> L-serine + phosphate in the intracellular. O-phospho-L-serine phosphohydrolase (EC 3.1.3.2, 3.1.3.26, 3.1.3.3, 3.1.3.8), no gene assigned. KEGG R00582.
- (6R)-5,10-methylenetetrahydrofolate + H2O + glycine <=> L-serine + (6S)-5,6,7,8-tetrahydrofolate in the intracellular. 5,10-Methylenetetrahydrofolate:glycine hydroxymethyltransferase (EC 2.1.2.1), encoded by DehalGT_0377 or MetaCyc_GHAK_384_MONOMER. KEGG R00945.
- H2O + glycine + 5,10-methylenetetrahydromethanopterin(3-) <=> L-serine + 5,6,7,8-tetrahydromethanopterin(3-) in the intracellular. 5,10-methylenetetrahydromethanopterin:glycine hydroxymethyltransferase (EC 2.1.2.-, 2.1.2.1), encoded by DehalGT_0377. KEGG R09099.
- L-serine + glyoxylate <=> glycine + 3-hydroxypyruvate in the intracellular. L-Serine:glyoxylate aminotransferase (EC 2.6.1.45), encoded by DehalGT_0377. KEGG R00588.
- 2-oxoglutarate + O-phospho-L-serine <=> 3-phospho-hydroxypyruvate + L-glutamate in the intracellular. 3-Phosphoserine:2-oxoglutarate aminotransferase (EC 2.6.1.52), encoded by MetaCyc_GHAK_545_MONOMER. KEGG R04173.
- CoA + acetyl phosphate(2-) <=> acetyl-CoA(4-) + phosphate in the intracellular. acetyl-CoA:phosphate acetyltransferase (EC 2.3.1.8), no gene assigned. KEGG R00230.
- diphosphate(3-) + AMP + acetyl-CoA(4-) <=> CoA + acetate + ATP in the intracellular. Acetate:CoA ligase (AMP-forming) (EC 6.2.1.1), encoded by DehalGT_0950 or MetaCyc_GHAK_604_MONOMER or MetaCyc_GHAK_606_MONOMER or MetaCyc_GHAK_986_MONOMER. KEGG R00235.
- acetyl phosphate(2-) + ADP <=> acetate + ATP in the intracellular. ATP:acetate phosphotransferase (EC 2.7.2.1, 2.7.2.15), no gene assigned. KEGG R00315.